Vitamin B6 metabolism in Lactobacillus gasseri
Subsystem of Lactobacillus gasseri strain 494_LGAS (Tjmoutinho/Lactobacillus), a genome-scale metabolic model of Lactobacillus gasseri. It holds 6 reactions and 8 genes.
The model file names no subsystems; reactions are grouped by the subsystem or pathway that their identifiers have in BiGG, VMH, KEGG or MetaCyc, so a group may be only a fragment of its pathway.

reaction | equation | compartment | EC | gene rule | PMID
rxn01331_c: D-erythrose 4-phosphate:NAD+ oxidoreductase | H2O + NAD + D-Erythrose4-phosphate → NADH + 2 H+ + 4-Phosphoerythronate | cytosol | 1.2.1.72 | 1596__SBML_DOT!SBML_DOT__peg_._797 | -
rxn00124_c: ATP:pyridoxal 5'-phosphotransferase | ATP + Pyridoxal ⇌ ADP + Pyridoxal phosphate + H+ | cytosol | 2.7.1.35 | (1596__SBML_DOT!SBML_DOT__peg_._3061 or 1596__SBML_DOT!SBML_DOT__peg_._3063) or (1596__SBML_DOT!SBML_DOT__peg_._1764 or 1596__SBML_DOT!SBML_DOT__peg_._356) | -
rxn03446_c: O-Phospho-4-hydroxy-L-threonine phospho-lyase (adding water) | H2O + 4-(Phosphonooxy)-threonine → Phosphate + 4-Hydroxy-L-threonine | cytosol | 4.2.3.1 | 1596__SBML_DOT!SBML_DOT__peg_._276 or 1596__SBML_DOT!SBML_DOT__peg_._278 or 1596__SBML_DOT!SBML_DOT__peg_._638 | -
rxn01396_c: ATP:pyridoxine 5'-phosphotransferase | ATP + Pyridoxol ⇌ ADP + H+ + Pyridoxine phosphate | cytosol | 2.7.1.-, 2.7.1.35 | (1596__SBML_DOT!SBML_DOT__peg_._3061 or 1596__SBML_DOT!SBML_DOT__peg_._3063) or (1596__SBML_DOT!SBML_DOT__peg_._1764 or 1596__SBML_DOT!SBML_DOT__peg_._356) | -
rxn01807_c: ATP:pyridoxal 5'-phosphotransferase | ATP + PM ⇌ ADP + H+ + Pyridoxamine phosphate | cytosol | 2.7.1.35 | (1596__SBML_DOT!SBML_DOT__peg_._3061 or 1596__SBML_DOT!SBML_DOT__peg_._3063) or (1596__SBML_DOT!SBML_DOT__peg_._1764 or 1596__SBML_DOT!SBML_DOT__peg_._356) | -
rxn05144_c: Pyridoxal 5-phosphate synthase | L-Glutamine + Glyceraldehyde3-phosphate + D-Ribulose5-phosphate → 3 H2O + Phosphate + Pyridoxal phosphate + L-Glutamate + H+ | cytosol | - | - | -

Genes: 1596__SBML_DOT!SBML_DOT__peg_._797, 1596__SBML_DOT!SBML_DOT__peg_._3061, 1596__SBML_DOT!SBML_DOT__peg_._3063, 1596__SBML_DOT!SBML_DOT__peg_._1764, 1596__SBML_DOT!SBML_DOT__peg_._356, 1596__SBML_DOT!SBML_DOT__peg_._276, 1596__SBML_DOT!SBML_DOT__peg_._278, 1596__SBML_DOT!SBML_DOT__peg_._638